SRR9220541.asm1 (Gibbons-Lab/2021_microbiome_course_data): Nucleotides
Organism: an organism or community that the file does not name
7 reactions and 7 genes.
The model file names no subsystems; reactions are grouped by the subsystem or pathway that their identifiers have in BiGG, VMH, KEGG or MetaCyc, so a group may be only a fragment of its pathway.

- DAMP + DATP ⇌ 2 DADP in the cytosol. Adenylate kinase (d form), encoded by k141_96_13.
- H2O + 3'-Phosphoadenylyl sulfate → Adenosine 5'-phosphosulfate + Phosphate in the cytosol. 3'-Phospho-5'-adenylyl sulfate 3'-phosphohydrolase (EC 3.1.3.7), encoded by k141_19_18.
- CMP + CTP ⇌ 2 CDP in the cytosol. Adenylate kinase, encoded by k141_96_13.
- CTP + DCMP ⇌ CDP + DCDP in the cytosol. Adenylate kinase, encoded by k141_96_13.
- DUDP + H2O → DUMP + H+ + Phosphate in the cytosol. Nucleoside-diphosphatase (dUDP) (EC 3.6.1.23), encoded by k141_325_26.
- ATP + DIDP; 2'-deoxyinosine-5'-diphosphate(3-) ⇌ ADP + DITP(4-) in the cytosol. Nucleoside-diphosphate kinase (ATP dIDP) (EC 2.7.4.6), encoded by k141_167_65.
- ATP + H+ + Sulfate → Adenosine 5'-phosphosulfate + Diphosphate in the cytosol. Sulfate adenylyltransferase (EC 2.7.7.4), encoded by k141_80_97 or (k141_80_98 and k141_80_99).